Inositol phosphate metabolism in an organism or community that the file does not name
Subsystem of model_Bpertussis_diamond_auto (BioSystemsUM/merlinv4_paper), a genome-scale metabolic model of an organism or community that the file does not name. It holds 7 reactions and 6 genes.

reaction | equation | compartment | EC | gene rule | PMID
1-Phosphatidyl-D-myo-inositol + H2O <=> Inositol 1-phosphate + 1,2-Diacyl-sn-glycerol | H2O + 1-Phosphatidyl-D-myo-inositol <-> Inositol 1-phosphate + 1,2-Diacyl-sn-glycerol | inside | 3.1.4.11, 4.6.1.13, 3.1.4.3 | BP2337 | -
Inositol 1-phosphate + H2O <=> myo-Inositol + Orthophosphate | H2O + Inositol 1-phosphate <-> myo-Inositol + Orthophosphate | inside | 3.1.3.25 | BP1902 or BP2813 | -
1D-myo-Inositol 3-phosphate + H2O <=> myo-Inositol + Orthophosphate | H2O + 1D-myo-Inositol 3-phosphate <-> myo-Inositol + Orthophosphate | inside | 3.1.3.25 | BP1902 or BP2813 | -
myo-Inositol 4-phosphate + H2O <=> myo-Inositol + Orthophosphate | H2O + myo-Inositol 4-phosphate <-> myo-Inositol + Orthophosphate | inside | 3.1.3.25 | BP1902 or BP2813 | -
3-Oxopropanoate + CoA + NADP+ <=> Acetyl-CoA + CO2 + NADPH + H+ | NADP+ + 3-Oxopropanoate + CoA <-> H+ + NADPH + CO2 + Acetyl-CoA | inside | 1.2.1.18 | BP2417 | -
3-Oxopropanoate + CoA + NAD+ <=> Acetyl-CoA + CO2 + NADH + H+ | NAD+ + 3-Oxopropanoate + CoA <-> H+ + NADH + CO2 + Acetyl-CoA | inside | 1.2.1.27, 1.2.1.18 | BP1615 or BP2417 or BP2417 | -
D-Glyceraldehyde 3-phosphate <=> Glycerone phosphate | D-Glyceraldehyde 3-phosphate <-> Glycerone phosphate | inside | 5.3.1.1 | BP0801 | -

Genes: BP1902, BP2813, BP2337, BP2417, BP0801, BP1615